Tyrosine metabolism in Vesicomyosocius okutanii subsp. Calyptogena okutanii (strain HA)
Subsystem of Path2Models BMID000000141810, a genome-scale metabolic model of Vesicomyosocius okutanii subsp. Calyptogena okutanii (strain HA). It holds 3 reactions and 2 genes.
The model assigns no subsystems; reactions are grouped by the KEGG pathway of their KEGG reaction, so a group may be only a fragment of its pathway. Arrows are two-way because the pipeline did not curate directions.

- 2-oxoglutarate + L-tyrosine zwitterion <-> 3-(4-hydroxyphenyl)pyruvate + L-glutamate in the intracellular. L-tyrosine:2-oxoglutarate aminotransferase (EC 2.6.1.1, 2.6.1.5, 2.6.1.57, 2.6.1.9), encoded by COSY_0396 or COSY_0853. KEGG R00734.
- H(+) + H2O + dioxygen + L-tyrosine zwitterion <-> H(+) + NH4(+) + 3-(4-hydroxyphenyl)pyruvate + hydrogen peroxide in the intracellular. L-Tyrosine:oxygen oxidoreductase (deaminating) (EC 1.4.3.2), encoded by COSY_0396 or COSY_0853. KEGG R00729.
- pyruvate + L-tyrosine zwitterion <-> 3-(4-hydroxyphenyl)pyruvate + L-alanine zwitterion in the intracellular. L-tyrosine:pyruvate aminotransferase (EC 2.6.1.58), encoded by COSY_0396 or COSY_0853. KEGG R09254.

Genes: COSY_0396, COSY_0853